Sulfur metabolism in Escherichia coli FDA506
Subsystem of AGORA2 Escherichia coli FDA506, a genome-scale metabolic model of Escherichia coli FDA506, version 2.01. It holds 12 reactions and 21 genes.

reaction | equation | compartment | EC | gene rule | PMID
S-Alkyl-L-cysteine S-oxide alkyl-sulfenate-lyase | S-Alkyl-L-cysteine S-oxide <=> 2-aminoacrylic acid + Alkyl sulfenate | cytosol | - | BE93_RS05185 or WP_001302355.1 | -
thiol-containing-reductant:hydroperoxide oxidoreductase | 2 Aryl thiol + Hydroperoxide <=> H2O + alcohol + Oxidized thiol-containing reductant (R-S-S-R) | cytosol | - | WP_001068682.1 or WP_000152320.1 | -
S-Methyl-3-phospho-1-thio-D-glycerate phosphohydrolase | H2O + S-Methyl-3-phospho-1-thio-D-glycerate <=> H+ + S-Methyl-1-thio-D-glycerate + phosphate | cytosol | - | BE93_RS03535 or WP_000032691.1 | -
Sulfoacetaldehyde acetyltransferase | phosphate + Sulfoacetaldehyde => Acetyl phosphate + H+ + Sulfite | cytosol | 2.3.3.15 | BE93_RS20605 or WP_001285914.1 | -
sulfite reductase (NADPH2) | 5 H+ + 3 NADPH + Sulfite => 3 H2O + Hydrogen sulfide + 3 NADP+ | cytosol | 1.8.1.2 | 1005474.3.3958_14.peg or 1005474.3.3959_15.peg | -
Thiosulfate thiol sulfurtransferase | 2 Reduced glutathione + thiosulfate(2-) <=> Oxidized glutathione + Hydrogen sulfide + Sulfite | cytosol | - | WP_000144581.1 | -
Thiosulfate Sulfurtransferase | hydrogen cyanide + thiosulfate(2-) <=> H+ + Sulfite + thiocyanate | cytosol | 2.8.1.1 | BE93_RS03335 | -
Sulfate adenyltransferase | ATP + GTP + H2O + sulfate => 5-adenylyl sulfate(2-) + GDP + phosphate + Diphosphate | cytosol | 2.7.7.4 | BE93_RS06520 and (WP_000372111.1 or BE93_RS06515) | -
Taurine dioxygenase | 2-Oxoglutarate + O2 + Taurine => Aminoacetaldehyde + CO2 + H+ + Sulfite + Succinate | cytosol | 1.14.11.17 | BE93_RS20425 | -
FMN-dependent monooxygenase taurine | Reduced FMN + O2 + Taurine => Aminoacetaldehyde + FMN + H2O + H+ + Sulfite | cytosol | - | BE93_RS17505 or WP_000055981.1 | -
AMP,sulfite:thioredoxin-disulfide oxidoreductase(adenosine-5-phosphosulfate-forming) | H2O + Phosphoadenosine phosphosulfate + Reduced thioredoxin => AMP + 2 H+ + phosphate + Sulfite + Oxidized thioredoxin | cytosol | 1.8.4.10 | BE93_RS06465 and unknown gene | -
Thioredoxin reductase (EC 1.8.1.9) | H+ + NADPH + Oxidized thioredoxin <=> NADP+ + Reduced thioredoxin | cytosol | 1.8.1.9 | WP_000537418.1 or BE93_RS17730 | -

Genes: BE93_RS05185, WP_001302355.1, WP_001068682.1, WP_000152320.1, BE93_RS03535, WP_000032691.1, BE93_RS06465, BE93_RS20605, WP_001285914.1, BE93_RS06520, WP_000372111.1, BE93_RS06515, 1005474.3.3958_14.peg, 1005474.3.3959_15.peg, BE93_RS20425, BE93_RS17505, WP_000055981.1, BE93_RS03335, WP_000537418.1, BE93_RS17730, WP_000144581.1